One subsystem of Path2Models BMID000000141360, a genome-scale metabolic model of Flavobacterium columnare (strain ATCC 49512 / CIP 103533 / TG 44/87): 2 reactions and 4 genes.
The model assigns no subsystems; reactions are grouped by the KEGG pathway of their KEGG reaction, so a group may be only a fragment of its pathway. Arrows are two-way because the pipeline did not curate directions.

- D-xylulose 5-phosphate(2-) <=> D-ribulose 5-phosphate(2-) in the intracellular. D-Ribulose-5-phosphate 3-epimerase (EC 5.1.3.1), encoded by FCOL_01665 or MetaCyc_GHZN_340_MONOMER. KEGG R01529.
- H2O + UDP-D-glucose(2-) + 2 NAD(+) <=> 3 H(+) + 2 NADH(2-) + UDP-alpha-D-glucuronate(3-) in the intracellular. UDP-glucose:NAD+ 6-oxidoreductase (EC 1.1.1.22), encoded by FCOL_03645 or MetaCyc_GHZN_744_MONOMER. KEGG R00286.

Subsystem: Pentose and glucuronate interconversions